Gut microbiome atlas model msp_0096: Taurine and hypotaurine metabolism
Organism: Bacteroides sp. CAG:443 (metagenomic species pangenome msp_0096)
3 reactions.
The model file names no subsystems; reactions are grouped by the subsystem or pathway that their identifiers have in BiGG, VMH, KEGG or MetaCyc, so a group may be only a fragment of its pathway.

1. Acetyl-CoA:orthophosphate acetyltransferase (rxn00173), EC 2.3.1.8
   Phosphate + Acetyl-CoA + H+ ⇌ CoA + Acetylphosphate  (cytosol)

2. ATP:acetate phosphotransferase (rxn00225), EC 2.7.2.1, 2.7.2.15
   ADP + Acetylphosphate → ATP + Acetate + H+  (cytosol)

3. Taurine:2-oxoglutarate aminotransferase (rxn01233), EC 2.6.1.55
   2-Oxoglutarate + Taurine ⇌ L-Glutamate + Sulfoacetaldehyde  (cytosol)